A KEGG organism pathway
Organism: Amycolatopsis sp. BJA-103 (Prokaryotes > Bacteria > Actinomycetota > Amycolatopsis)
The steps and any description are KEGG's general ones. This genome's genes are matched to them by orthology.

Reaction sequence 1 (genes listed for only part of it):
1. GTP => 2,5-Diamino-6-(5-phospho-D-ribosylamino)pyrimidin-4(3H)-one. GTP + 4 H2O <=> Formate + 2,5-Diamino-6-(5-phospho-D-ribosylamino)pyrimidin-4(3H)-one + 2 Orthophosphate (R00425, EC 3.5.4.25). Catalysed by 3,4-dihydroxy 2-butanone 4-phosphate synthase / GTP cyclohydrolase II: BKN51_06435, BKN51_40705.
2. 2,5-Diamino-6-(5-phospho-D-ribosylamino)pyrimidin-4(3H)-one => 5-Amino-6-(5'-phosphoribosylamino)uracil. Reaction R03459. No gene is listed for this step.
3. 5-Amino-6-(5'-phosphoribosylamino)uracil => 5-Amino-6-(5'-phospho-D-ribitylamino)uracil. Reaction R03458. No gene is listed for this step.
4. 5-Amino-6-(5'-phospho-D-ribitylamino)uracil => 5-Amino-6-(1-D-ribitylamino)uracil. Reaction R07280. No gene is listed for this step.
5. New starting compound: D-Ribulose 5-phosphate => L-3,4-Dihydroxybutan-2-one 4-phosphate. D-Ribulose 5-phosphate <=> L-3,4-Dihydroxybutan-2-one 4-phosphate + Formate (R07281, EC 4.1.99.12). Catalysed by 3,4-dihydroxy 2-butanone 4-phosphate synthase / GTP cyclohydrolase II: BKN51_06435, BKN51_40705.
6. 5-Amino-6-(1-D-ribitylamino)uracil + L-3,4-Dihydroxybutan-2-one 4-phosphate => 6,7-Dimethyl-8-(D-ribityl)lumazine. 5-Amino-6-(1-D-ribitylamino)uracil + L-3,4-Dihydroxybutan-2-one 4-phosphate <=> 6,7-Dimethyl-8-(D-ribityl)lumazine + 2 H2O + Orthophosphate (R04457, EC 2.5.1.78). Catalysed by 6,7-dimethyl-8-ribityllumazine synthase: BKN51_06440.
7. 6,7-Dimethyl-8-(D-ribityl)lumazine => Riboflavin. 2 6,7-Dimethyl-8-(D-ribityl)lumazine <=> Riboflavin + 5-Amino-6-(1-D-ribitylamino)uracil (R00066, EC 2.5.1.9). Catalysed by riboflavin synthase: BKN51_06430.
8. Riboflavin => FMN. ATP + Riboflavin <=> ADP + FMN (R00549, EC 2.7.1.26). Catalysed by riboflavin kinase / FMN adenylyltransferase: BKN51_03740.
9. FMN => FAD. ATP + FMN <=> Diphosphate + FAD (R00161, EC 2.7.7.2). Catalysed by riboflavin kinase / FMN adenylyltransferase: BKN51_03740.

Further reactions:
- FMN => Reduced FMN. Reduced FMN + NADP+ <=> FMN + NADPH + H+ (R05706, EC 1.5.1.38). Catalysed by FMN reductase: BKN51_31515, BKN51_40575.

Name of this pathway: Riboflavin metabolism - Amycolatopsis sp. BJA-103
KEGG pathway amyb00740
Class: Metabolism > Metabolism of cofactors and vitamins
